One subsystem of Lactobacillus ruminis strain PEL65 (Tjmoutinho/Lactobacillus), a genome-scale metabolic model of Ligilactobacillus ruminis: 3 reactions and 3 genes.
The model file names no subsystems; reactions are grouped by the subsystem or pathway that their identifiers have in BiGG, VMH, KEGG or MetaCyc, so a group may be only a fragment of its pathway.

reaction | equation | compartment | EC | gene rule | PMID
4-hydroxy-5-phenyltetrahydro-1,3-oxazin-2-one:NAD+ oxidoreductase | NAD + 4-Hydroxy-5-phenyltetrahydro-1,3-oxazin-2-one <=> NADH + H+ + 5-Phenyl-1,3-oxazinane-2,4-dione | cytosol | 1.1.1.1 | 1623_._14_._peg_._1285 or 1623_._14_._peg_._297 or 1623_._14_._peg_._90 | -
alcophosphamide:NAD+ oxidoreductase | NADH + H+ + Aldophosphamide <=> NAD + Alcophosphamide | cytosol | 1.1.1.1 | 1623_._14_._peg_._1285 or 1623_._14_._peg_._297 or 1623_._14_._peg_._90 | -
2-phenyl-1,3-propanediol monocarbamate:NAD+ oxidoreductase | NAD + 2-Phenyl-1,3-propanediol monocarbamate <=> NADH + H+ + 3-Carbamoyl-2-phenylpropionaldehyde | cytosol | 1.1.1.1 | 1623_._14_._peg_._1285 or 1623_._14_._peg_._297 or 1623_._14_._peg_._90 | -

Genes: 1623_._14_._peg_._1285, 1623_._14_._peg_._297, 1623_._14_._peg_._90

Subsystem: Drug metabolism - cytochrome P450